# Cardiolipin Biosynthesis CL(18:1(9Z)/22:5(7Z,10Z,13Z,16Z,19Z)/22:6(4Z,7Z,10Z,13Z,16Z,19Z)/20:5(5Z,8Z,11Z,14Z,17Z)) (SMP0293733, PW299360)

Organism: Mus musculus
Category: Metabolite Pathway / Metabolic
Propagated by homology from PW217930

## Summary
Cardiolipin (CL) is an important component of the inner mitochondrial membrane where it constitutes about 20% of the total lipid composition. It is essential for the optimal function of numerous enzymes that are involved in mitochondrial energy metabolism (Wikipedia). Cardiolipin biosynthesis occurs mainly in the mitochondria, but there also exists an alternative synthesis route for CDP-diacylglycerol that takes place in the endoplasmic reticulum. This second route may supplement this pathway. All membrane-localized enzymes are coloured dark green in the image. First, dihydroxyacetone phosphate (or glycerone phosphate) from glycolysis is used by the cytosolic enzyme glycerol-3-phosphate dehydrogenase [NAD(+)] to synthesize sn-glycerol 3-phosphate. Second, the mitochondrial outer membrane enzyme glycerol-3-phosphate acyltransferase esterifies an acyl-group to the sn-1 position of sn-glycerol 3-phosphate to form 1-acyl-sn-glycerol 3-phosphate (lysophosphatidic acid or LPA). Third, the enzyme 1-acyl-sn-glycerol-3-phosphate acyltransferase converts LPA into phosphatidic acid (PA or 1,2-diacyl-sn-glycerol 3-phosphate) by esterifying an acyl-group to the sn-2 position of the glycerol backbone. PA is then transferred to the inner mitochondrial membrane to continue cardiolipin synthesis. Fourth, magnesium-dependent phosphatidate cytidylyltransferase catalyzes the conversion of PA into CDP-diacylglycerol. Fifth, CDP-diacylglycerol--glycerol-3-phosphate 3-phosphatidyltransferase synthesizes phosphatidylglycerophosphate (PGP). Sixth, phosphatidylglycerophosphatase and protein-tyrosine phosphatase dephosphorylates PGP to form phosphatidylglycerol (PG). Last, cardiolipin synthase catalyzes the synthesis of cardiolipin by transferring a phosphatidyl group from a second CDP-diacylglycerol to PG. It requires a divalent metal cation cofactor.

## Reactions among these elements
1. Dihydroxyacetone phosphate + NADH => Glycerol 3-phosphate + NAD; catalyst: Glycerol-3-phosphate dehydrogenase [NAD(+)], cytoplasmic (Gpd1)
2. Oleoyl-CoA + Glycerol 3-phosphate => Coenzyme A + LysoPA(18:1(9Z)/0:0); catalyst: Glycerol-3-phosphate acyltransferase (Gpam), glycerol-3-phosphate acyltransferase
3. LysoPA(18:1(9Z)/0:0) + Clupanodonoyl-CoA => PA(18:1(9Z)/22:5(7Z,10Z,13Z,16Z,19Z)) + Coenzyme A; catalyst: 1-Acyl-sn-glycerol-3-phosphate acyltransferase epsilon (Agpat5)
4. Cytidine triphosphate + PA(18:1(9Z)/22:5(7Z,10Z,13Z,16Z,19Z)) => Pyrophosphate + CDP-DG(18:1(9Z)/22:5(7Z,10Z,13Z,16Z,19Z)); catalyst: Phosphatidate cytidylyltransferase 2 (Cds2)
5. CDP-DG(18:1(9Z)/22:5(7Z,10Z,13Z,16Z,19Z)) + Glycerol 3-phosphate => PGP(18:1(9Z)/22:5(7Z,10Z,13Z,16Z,19Z)) + Cytidine monophosphate; catalyst: CDP-diacylglycerol--glycerol-3-phosphate 3-phosphatidyltransferase, mitochondrial (Pgs1)

## Proteins
Glycerol-3-phosphate dehydrogenase [NAD(+)], cytoplasmic (Gpd1, P13707); Glycerol-3-phosphate dehydrogenase [NAD(+)], cytoplasmic (Gpd1, Q5DTS5); 1-Acyl-sn-glycerol-3-phosphate acyltransferase epsilon (Agpat5, Q9D1E8); 1-acyl-sn-glycerol-3-phosphate acyltransferase epsilon (Agpat5, Q8CGN6); Phosphatidate cytidylyltransferase 2 (Cds2, Q99L43); Phosphatidate cytidylyltransferase 2 (Cds2, Q6NSU1); CDP-diacylglycerol--glycerol-3-phosphate 3-phosphatidyltransferase, mitochondrial (Pgs1, Q8BHF7); CDP-diacylglycerol--glycerol-3-phosphate 3-phosphatidyltransferase, mitochondrial (Pgs1, Q8R4R7); Phosphatidylglycerophosphatase and protein-tyrosine phosphatase 1 (Ptpmt1, Q66GT5); Phosphatidylglycerophosphatase and protein-tyrosine phosphatase 1 (Ptpmt1, Q9D622); Glycerol-3-phosphate acyltransferase; Cardiolipin synthase

## Genes in the diagram
Gpam, Crls1

## Metabolites
CDP-DG(18:1(9Z)/22:5(7Z,10Z,13Z,16Z,19Z)); Clupanodonoyl-CoA; Coenzyme A; Cytidine monophosphate; Cytidine triphosphate; Dihydroxyacetone phosphate; Glycerol 3-phosphate; Hydrogen Ion; LysoPA(18:1(9Z)/0:0); NAD; NADH; Oleoyl-CoA; PA(18:1(9Z)/22:5(7Z,10Z,13Z,16Z,19Z)); PG(16:0/16:0); PGP(18:1(9Z)/22:5(7Z,10Z,13Z,16Z,19Z)); Phosphate; Pyrophosphate; Water

## References
PMID 3027100, PMID 3755721, PMID 3015943, PMID 1721057, PMID 16682971, PMID 16141072